Pathway: Integrated stress response (ISR) signaling pathway - Chlamydia muridarum Nigg CM972
KEGG pathway cmur04156
Organism: Chlamydia muridarum Nigg CM972 (Prokaryotes > Bacteria > Chlamydiota > Chlamydia)
The steps and any description are KEGG's general ones. This genome's genes are matched to them by orthology.
Class: Cellular Processes > Cell growth and death

Genes
Y015_02515: tRNA-Met [K14230]
Y015_02520: tRNA-Met [K14230]
Y015_03170: tRNA-Met [K14230]
dnaK (Y015_03550): molecular chaperone DnaK [K04043]
groEL (Y015_01995): molecular chaperone GroEL [K04077; EC 5.6.1.7]
